One subsystem of 1737424.61 (emmamglass/ProbioticsAndWomensHealth), a genome-scale metabolic model of Blautia massiliensis (ex Durand et al. 2017): 15 reactions and 28 genes.
The model file names no subsystems; reactions are grouped by the subsystem or pathway that their identifiers have in BiGG, VMH, KEGG or MetaCyc, so a group may be only a fragment of its pathway.
Identifiers like rum:CK1_20510 are KEGG genes, often of other species, which seem to stand in for this genome's matching genes.

- L-Fucose <-> L-Fuculose in the cytosol. L-Fucose Aldose-Ketose-Isomerase (EC 5.3.1.25, 5.3.1.3), encoded by rum:CK1_20510.
- D-Mannitol + Protein N-pros-phosphohistidine <-> 1-O-phosphonato-D-mannitol + Protein histidine in the cytosol. Protein-N(pai)-phosphohistidine:sugar N(pai)-phosphotransferase (EC 2.7.1.69), encoded by dat:HRM2_08670.
- D-Fructose + Protein N-pros-phosphohistidine <-> D-fructose-1-phosphate + Protein histidine in the cytosol. Protein-N(pai)-phosphohistidine:sugar N(pai)-phosphotransferase (EC 2.7.1.69), encoded by rum:CK1_19170.
- D-fructose-1-phosphate <-> Glycerone-phosphate + D-Glyceraldehyde in the cytosol. D-Fructose 1-phosphate D-glyceraldehyde-3-phosphate-lyase (EC 4.1.2.13), encoded by rum:CK1_35770 or blab:EYS05_12495.
- L-Fuculose1-phosphate <-> L-Lactaldehyde + Glycerone-phosphate in the cytosol. L-Fuculose-1-Phosphate Lactaldehyde-Lyase (EC 4.1.2.17), encoded by blab:EYS05_10200 or rpne:NCTC8284_00979.
- L-Rhamnulose 1-phosphate <-> Glycerone-phosphate + L-Lactaldehyde in the cytosol. L-Rhamnulose-1-phosphate lactaldehyde-lyase (EC 4.1.2.19), encoded by blab:EYS05_16070.
- ATP + D-fructose-1-phosphate <-> ADP + H+ + D-fructose-1,6-bisphosphate in the cytosol. Fructose-1-Phosphate Kinase (EC 2.7.1.56), encoded by rum:CK1_19160.
- beta-D-Mannose + Protein N-pros-phosphohistidine <-> D-mannose-6-phosphate + Protein histidine in the cytosol. Protein-N(pai)-phosphohistidine:sugar N(pai)-phosphotransferase (EC 2.7.1.69), encoded by rum:CK1_13620 or blab:EYS05_04730 or blab:EYS05_04725.
- D-mannose-6-phosphate <-> 6-O-phosphonato-beta-D-fructofuranose in the cytosol. D-mannose-6-phosphate aldose-ketose-isomerase (EC 5.3.1.8), encoded by abam:B1s21122_02915.
- ATP + D-Fructose <-> ADP + H+ + 6-O-phosphonato-beta-D-fructofuranose in the cytosol. ATP:D-fructose 6-phosphotransferase (EC 2.7.1.1, 2.7.1.4), encoded by rim:ROI_38280 or cthm:CFE_0367 or blab:EYS05_01115 or rum:CK1_23460.
- PPi + 6-O-phosphonato-beta-D-fructofuranose <-> Phosphate + H+ + 1,6-di-O-phosphonato-beta-D-fructofuranose in the cytosol. Diphosphate:Beta-D-Fructose-6-Phosphate 1-Phosphotransferase (EC 2.7.1.90), encoded by rum:CK1_36540 or rum:CK1_17200.
- L-Rhamnulose + ATP <-> L-Rhamnulose 1-phosphate + ADP + H+ in the cytosol. ATP:L-rhamnulose 1-phosphotransferase (EC 2.7.1.5), encoded by rum:CK1_37730 or tfa:BW733_11770.
- D-Allose 6-phosphate <-> Allulose 6-phosphate in the cytosol. D-Allose-6-Phosphate Aldose-Ketose-Isomerase (EC 5.3.1.-), encoded by pcay:FRD00_24375 or rum:CK1_36120.
- D-Mannose1-phosphate + GTP -> PPi + GDP-mannose in the cytosol. Mannose-1-Phosphate Guanylyltransferase (EC 2.7.7.13), encoded by ful:C4N20_04100.
- NAD + Sorbitol <-> NADH + H+ + D-Fructose in the cytosol. D-Glucitol:NAD+ 2-oxidoreductase (EC 1.1.1.124, 1.1.1.138, 1.1.1.14), encoded by rum:CK1_23950 or rum:CK1_20680 or rum:CK1_37860 or rum:CK1_22090.

Subsystem: Fructose and mannose metabolism